Biosynthesis of amino acids - Nitrosomonas ureae
KEGG pathway nur01230
Organism: Nitrosomonas ureae (Prokaryotes > Bacteria > Betaproteobacteria > Nitrosomonas)
Genes are placed on KEGG's reference pathway by orthology. The organism may not use every step.
Class: Pathway map

## Valine/isoleucine biosynthesis, pyruvate => valine / 2-oxobutanoate => isoleucine (module M00019, complete in this genome)
(1) Pyruvate => (S)-2-Acetolactate. (S)-2-Acetolactate + CO2 <=> 2 Pyruvate (R00226, EC 2.2.1.6). Catalysed by acetolactate synthase I/II/III large subunit: ATY38_09825; acetolactate synthase I/III small subunit: ATY38_09830.
(2) (S)-2-Acetolactate <=> 3-Hydroxy-3-methyl-2-oxobutanoic acid (R05071, EC 1.1.1.86). Catalysed by ketol-acid reductoisomerase: ATY38_09835.
(3) 3-Hydroxy-3-methyl-2-oxobutanoic acid => (R)-2,3-Dihydroxy-3-methylbutanoate. (R)-2,3-Dihydroxy-3-methylbutanoate + NADP+ <=> 3-Hydroxy-3-methyl-2-oxobutanoic acid + NADPH + H+ (R04440, EC 1.1.1.86). Catalysed by ketol-acid reductoisomerase: ATY38_09835.
Alternative to steps 2-3: (S)-2-Acetolactate => (R)-2,3-Dihydroxy-3-methylbutanoate. (R)-2,3-Dihydroxy-3-methylbutanoate + NADP+ <=> (S)-2-Acetolactate + NADPH + H+ (R04439, EC 1.1.1.86). Catalysed by ketol-acid reductoisomerase: ATY38_09835.
(4) (R)-2,3-Dihydroxy-3-methylbutanoate => 3-Methyl-2-oxobutanoic acid. (R)-2,3-Dihydroxy-3-methylbutanoate <=> 3-Methyl-2-oxobutanoic acid + H2O (R04441, EC 4.2.1.9). Catalysed by dihydroxy-acid dehydratase: ATY38_00270.
(5) 3-Methyl-2-oxobutanoic acid <=> L-Valine. L-Valine + 2-Oxoglutarate <=> 3-Methyl-2-oxobutanoic acid + L-Glutamate (R01214, EC 2.6.1.42). Catalysed by branched-chain amino acid aminotransferase: ATY38_00850.
(6) New starting compound: 2-Oxobutanoate => (S)-2-Aceto-2-hydroxybutanoate. Pyruvate + 2-Oxobutanoate <=> (S)-2-Aceto-2-hydroxybutanoate + CO2 (R08648, EC 2.2.1.6). Catalysed by acetolactate synthase I/II/III large subunit: ATY38_09825; acetolactate synthase I/III small subunit: ATY38_09830.
(7) (S)-2-Aceto-2-hydroxybutanoate <=> (R)-3-Hydroxy-3-methyl-2-oxopentanoate (R05069, EC 1.1.1.86). Catalysed by ketol-acid reductoisomerase: ATY38_09835.
(8) (R)-3-Hydroxy-3-methyl-2-oxopentanoate => (R)-2,3-Dihydroxy-3-methylpentanoate. (R)-2,3-Dihydroxy-3-methylpentanoate + NADP+ <=> (R)-3-Hydroxy-3-methyl-2-oxopentanoate + NADPH + H+ (R05068, EC 1.1.1.86). Catalysed by ketol-acid reductoisomerase: ATY38_09835.
(9) (R)-2,3-Dihydroxy-3-methylpentanoate => (S)-3-Methyl-2-oxopentanoic acid. (R)-2,3-Dihydroxy-3-methylpentanoate <=> (S)-3-Methyl-2-oxopentanoic acid + H2O (R05070, EC 4.2.1.9). Catalysed by dihydroxy-acid dehydratase: ATY38_00270.
(10) (S)-3-Methyl-2-oxopentanoic acid <=> L-Isoleucine. L-Isoleucine + 2-Oxoglutarate <=> (S)-3-Methyl-2-oxopentanoic acid + L-Glutamate (R02199, EC 2.6.1.42). Catalysed by branched-chain amino acid aminotransferase: ATY38_00850.

## Lysine biosynthesis, succinyl-DAP pathway, aspartate => lysine (module M00016, complete in this genome)
(1) L-Aspartate => 4-Phospho-L-aspartate. ATP + L-Aspartate <=> ADP + 4-Phospho-L-aspartate (R00480, EC 2.7.2.4). Catalysed by aspartate kinase: ATY38_12580.
(2) 4-Phospho-L-aspartate => L-Aspartate 4-semialdehyde. L-Aspartate 4-semialdehyde + Orthophosphate + NADP+ <=> 4-Phospho-L-aspartate + NADPH + H+ (R02291, EC 1.2.1.11). Catalysed by aspartate-semialdehyde dehydrogenase: ATY38_01580.
(3) L-Aspartate 4-semialdehyde => (2S,4S)-4-Hydroxy-2,3,4,5-tetrahydrodipicolinate. L-Aspartate 4-semialdehyde + Pyruvate <=> (2S,4S)-4-Hydroxy-2,3,4,5-tetrahydrodipicolinate + H2O (R10147, EC 4.3.3.7). Catalysed by 4-hydroxy-tetrahydrodipicolinate synthase: ATY38_15010.
(4) (2S,4S)-4-Hydroxy-2,3,4,5-tetrahydrodipicolinate => 2,3,4,5-Tetrahydrodipicolinate. 2,3,4,5-Tetrahydrodipicolinate + NAD+ + H2O <=> (2S,4S)-4-Hydroxy-2,3,4,5-tetrahydrodipicolinate + NADH + H+ (R04198, EC 1.17.1.8). Catalysed by 4-hydroxy-tetrahydrodipicolinate reductase: ATY38_06280. Alternatively: 2,3,4,5-Tetrahydrodipicolinate + NADP+ + H2O <=> (2S,4S)-4-Hydroxy-2,3,4,5-tetrahydrodipicolinate + NADPH + H+ (R04199, EC 1.17.1.8). Catalysed by 4-hydroxy-tetrahydrodipicolinate reductase: ATY38_06280.
(5) 2,3,4,5-Tetrahydrodipicolinate => N-Succinyl-2-L-amino-6-oxoheptanedioate. Succinyl-CoA + 2,3,4,5-Tetrahydrodipicolinate + H2O <=> CoA + N-Succinyl-2-L-amino-6-oxoheptanedioate (R04365, EC 2.3.1.117). Catalysed by 2,3,4,5-tetrahydropyridine-2,6-dicarboxylate N-succinyltransferase: dapD (ATY38_12500).
(6) N-Succinyl-2-L-amino-6-oxoheptanedioate => N-Succinyl-LL-2,6-diaminoheptanedioate. N-Succinyl-LL-2,6-diaminoheptanedioate + 2-Oxoglutarate <=> N-Succinyl-2-L-amino-6-oxoheptanedioate + L-Glutamate (R04475, EC 2.6.1.17). Catalysed by acetylornithine/N-succinyldiaminopimelate aminotransferase: ATY38_08495; N-succinyldiaminopimelate aminotransferase: ATY38_12505.
(7) N-Succinyl-LL-2,6-diaminoheptanedioate => LL-2,6-Diaminoheptanedioate. N-Succinyl-LL-2,6-diaminoheptanedioate + H2O <=> Succinate + LL-2,6-Diaminoheptanedioate (R02734, EC 3.5.1.18). Catalysed by succinyl-diaminopimelate desuccinylase: ATY38_09320.
(8) LL-2,6-Diaminoheptanedioate <=> meso-2,6-Diaminoheptanedioate (R02735, EC 5.1.1.7). Catalysed by diaminopimelate epimerase: ATY38_09295, ATY38_13975.
(9) meso-2,6-Diaminoheptanedioate => L-Lysine. meso-2,6-Diaminoheptanedioate <=> L-Lysine + CO2 (R00451, EC 4.1.1.20). Catalysed by diaminopimelate decarboxylase: ATY38_00420, ATY38_01795.

## Shikimate pathway, phosphoenolpyruvate + erythrose-4P => chorismate (module M00022, complete in this genome)
(1) Phosphoenolpyruvate + D-Erythrose 4-phosphate => 2-Dehydro-3-deoxy-D-arabino-heptonate 7-phosphate. Phosphoenolpyruvate + D-Erythrose 4-phosphate + H2O <=> 2-Dehydro-3-deoxy-D-arabino-heptonate 7-phosphate + Orthophosphate (R01826, EC 2.5.1.54). Catalysed by 3-deoxy-7-phosphoheptulonate synthase: ATY38_10785; 3-deoxy-7-phosphoheptulonate synthase: ATY38_05950.
(2) 2-Dehydro-3-deoxy-D-arabino-heptonate 7-phosphate => 3-Dehydroquinate. 2-Dehydro-3-deoxy-D-arabino-heptonate 7-phosphate <=> 3-Dehydroquinate + Orthophosphate (R03083, EC 4.2.3.4). Catalysed by shikimate kinase / 3-dehydroquinate synthase: ATY38_06235.
(3) 3-Dehydroquinate => 3-Dehydroshikimate. 3-Dehydroquinate <=> 3-Dehydroshikimate + H2O (R03084, EC 4.2.1.10). Catalysed by 3-dehydroquinate dehydratase II: ATY38_04005.
(4) 3-Dehydroshikimate => Shikimate. Shikimate + NADP+ <=> 3-Dehydroshikimate + NADPH + H+ (R02413, EC 1.1.1.25). Catalysed by shikimate dehydrogenase: aroE (ATY38_07530).
(5) Shikimate => Shikimate 3-phosphate. ATP + Shikimate <=> ADP + Shikimate 3-phosphate (R02412, EC 2.7.1.71). Catalysed by shikimate kinase / 3-dehydroquinate synthase: ATY38_06235.
(6) Shikimate 3-phosphate => 5-O-(1-Carboxyvinyl)-3-phosphoshikimate. Phosphoenolpyruvate + Shikimate 3-phosphate <=> Orthophosphate + 5-O-(1-Carboxyvinyl)-3-phosphoshikimate (R03460, EC 2.5.1.19). Catalysed by 3-phosphoshikimate 1-carboxyvinyltransferase: ATY38_05545.
(7) 5-O-(1-Carboxyvinyl)-3-phosphoshikimate => Chorismate. 5-O-(1-Carboxyvinyl)-3-phosphoshikimate <=> Chorismate + Orthophosphate (R01714, EC 4.2.3.5). Catalysed by chorismate synthase: ATY38_01710.

## Histidine biosynthesis, PRPP => histidine (module M00026, complete in this genome)
(1) 5-Phospho-alpha-D-ribose 1-diphosphate => 1-(5-Phospho-D-ribosyl)-ATP. 1-(5-Phospho-D-ribosyl)-ATP + Diphosphate <=> ATP + 5-Phospho-alpha-D-ribose 1-diphosphate (R01071, EC 2.4.2.17). Catalysed by ATP phosphoribosyltransferase: hisG (ATY38_12760); ATP phosphoribosyltransferase regulatory subunit: hisZ (ATY38_09905).
(2) 1-(5-Phospho-D-ribosyl)-ATP => Phosphoribosyl-AMP. 1-(5-Phospho-D-ribosyl)-ATP + H2O <=> Phosphoribosyl-AMP + Diphosphate (R04035, EC 3.6.1.31). Catalysed by phosphoribosyl-ATP pyrophosphohydrolase: ATY38_07335.
(3) Phosphoribosyl-AMP => 5-(5-Phospho-D-ribosylaminoformimino)-1-(5-phosphoribosyl)-imidazole-4-carboxamide. Phosphoribosyl-AMP + H2O <=> 5-(5-Phospho-D-ribosylaminoformimino)-1-(5-phosphoribosyl)-imidazole-4-carboxamide (R04037, EC 3.5.4.19). Catalysed by phosphoribosyl-AMP cyclohydrolase: hisI (ATY38_07340).
(4) 5-(5-Phospho-D-ribosylaminoformimino)-1-(5-phosphoribosyl)-imidazole-4-carboxamide <=> N-(5'-Phospho-D-1'-ribulosylformimino)-5-amino-1-(5''-phospho-D-ribosyl)-4-imidazolecarboxamide (R04640, EC 5.3.1.16). Catalysed by phosphoribosylformimino-5-aminoimidazole carboxamide ribotide isomerase: ATY38_07350.
(5) N-(5'-Phospho-D-1'-ribulosylformimino)-5-amino-1-(5''-phospho-D-ribosyl)-4-imidazolecarboxamide => D-erythro-1-(Imidazol-4-yl)glycerol 3-phosphate. N-(5'-Phospho-D-1'-ribulosylformimino)-5-amino-1-(5''-phospho-D-ribosyl)-4-imidazolecarboxamide + L-Glutamine <=> D-erythro-1-(Imidazol-4-yl)glycerol 3-phosphate + 1-(5'-Phosphoribosyl)-5-amino-4-imidazolecarboxamide + L-Glutamate (R04558, EC 4.3.2.10). Catalysed by imidazole glycerol-phosphate synthase subunit HisF: ATY38_07345; imidazole glycerol-phosphate synthase subunit HisH: hisH (ATY38_07355).
(6) D-erythro-1-(Imidazol-4-yl)glycerol 3-phosphate => 3-(Imidazol-4-yl)-2-oxopropyl phosphate. D-erythro-1-(Imidazol-4-yl)glycerol 3-phosphate <=> 3-(Imidazol-4-yl)-2-oxopropyl phosphate + H2O (R03457, EC 4.2.1.19). Catalysed by imidazoleglycerol-phosphate dehydratase: ATY38_07360.
(7) 3-(Imidazol-4-yl)-2-oxopropyl phosphate => L-Histidinol phosphate. L-Histidinol phosphate + 2-Oxoglutarate <=> 3-(Imidazol-4-yl)-2-oxopropyl phosphate + L-Glutamate (R03243, EC 2.6.1.9). Catalysed by histidinol-phosphate aminotransferase: ATY38_07365, ATY38_08470.
(8) L-Histidinol phosphate => L-Histidinol. Reaction R03013. No gene is listed for this step.
(9) L-Histidinol => L-Histidinal. L-Histidinol + NAD+ <=> L-Histidinal + NADH + H+ (R03012, EC 1.1.1.23). Catalysed by histidinol dehydrogenase: ATY38_12755.
(10) L-Histidinal => L-Histidine. L-Histidinal + H2O + NAD+ <=> L-Histidine + NADH + H+ (R01163, EC 1.1.1.23). Catalysed by histidinol dehydrogenase: ATY38_12755.

## Tryptophan biosynthesis, chorismate => tryptophan (module M00023, complete in this genome)
(1) Chorismate => Anthranilate. Chorismate + Ammonia <=> Anthranilate + Pyruvate + H2O (R00985, EC 4.1.3.27). Catalysed by anthranilate synthase component I: ATY38_03140; anthranilate synthase component II: ATY38_03005. Alternatively: Chorismate + L-Glutamine <=> Anthranilate + Pyruvate + L-Glutamate (R00986, EC 4.1.3.27). Catalysed by anthranilate synthase component I: ATY38_03140; anthranilate synthase component II: ATY38_03005.
(2) Anthranilate => N-(5-Phospho-D-ribosyl)anthranilate. N-(5-Phospho-D-ribosyl)anthranilate + Diphosphate <=> Anthranilate + 5-Phospho-alpha-D-ribose 1-diphosphate (R01073, EC 2.4.2.18). Catalysed by anthranilate phosphoribosyltransferase: ATY38_03010.
(3) N-(5-Phospho-D-ribosyl)anthranilate <=> 1-(2-Carboxyphenylamino)-1-deoxy-D-ribulose 5-phosphate (R03509, EC 5.3.1.24). Catalysed by phosphoribosylanthranilate isomerase: ATY38_01565.
(4) 1-(2-Carboxyphenylamino)-1-deoxy-D-ribulose 5-phosphate => Indoleglycerol phosphate. 1-(2-Carboxyphenylamino)-1-deoxy-D-ribulose 5-phosphate <=> Indoleglycerol phosphate + CO2 + H2O (R03508, EC 4.1.1.48). Catalysed by indole-3-glycerol phosphate synthase: trpC (ATY38_03015).
(5) Indoleglycerol phosphate => L-Tryptophan. L-Serine + Indoleglycerol phosphate <=> L-Tryptophan + D-Glyceraldehyde 3-phosphate + H2O (R02722, EC 4.2.1.20). Catalysed by tryptophan synthase alpha chain: ATY38_01555; tryptophan synthase beta chain: ATY38_01560.

## Glycolysis, core module involving three-carbon compounds (module M00002, complete in this genome)
(1) Glycerone phosphate <=> D-Glyceraldehyde 3-phosphate. D-Glyceraldehyde 3-phosphate <=> Glycerone phosphate (R01015, EC 5.3.1.1). Catalysed by triosephosphate isomerase (TIM): ATY38_06675.
(2) D-Glyceraldehyde 3-phosphate <=> 3-Phospho-D-glyceroyl phosphate. D-Glyceraldehyde 3-phosphate + Orthophosphate + NAD+ <=> 3-Phospho-D-glyceroyl phosphate + NADH + H+ (R01061, EC 1.2.1.12). Catalysed by glyceraldehyde 3-phosphate dehydrogenase (phosphorylating): ATY38_05160.
(3) 3-Phospho-D-glyceroyl phosphate <=> 3-Phospho-D-glycerate. ATP + 3-Phospho-D-glycerate <=> ADP + 3-Phospho-D-glyceroyl phosphate (R01512, EC 2.7.2.3). Catalysed by phosphoglycerate kinase: ATY38_05155.
(4) 3-Phospho-D-glycerate <=> 2-Phospho-D-glycerate. 2-Phospho-D-glycerate <=> 3-Phospho-D-glycerate (R01518, EC 5.4.2.11). Catalysed by 2,3-bisphosphoglycerate-dependent phosphoglycerate mutase: gpmA (ATY38_06035), gpmA (ATY38_06630).
(5) 2-Phospho-D-glycerate <=> Phosphoenolpyruvate. 2-Phospho-D-glycerate <=> Phosphoenolpyruvate + H2O (R00658, EC 4.2.1.11). Catalysed by enolase 1/2/3: eno (ATY38_14520).
(6) Phosphoenolpyruvate => Pyruvate. ATP + Pyruvate <=> ADP + Phosphoenolpyruvate (R00200, EC 2.7.1.40). Catalysed by pyruvate kinase: ATY38_05150.

## Threonine biosynthesis, aspartate => homoserine => threonine (module M00018, complete in this genome)
(1) L-Aspartate => 4-Phospho-L-aspartate. Reaction R00480 (ATY38_12580), as in step 1 of module M00016.
(2) 4-Phospho-L-aspartate => L-Aspartate 4-semialdehyde. Reaction R02291 (ATY38_01580), as in step 2 of module M00016.
(3) L-Aspartate 4-semialdehyde => L-Homoserine. L-Homoserine + NAD+ <=> L-Aspartate 4-semialdehyde + NADH + H+ (R01773, EC 1.1.1.3). Catalysed by homoserine dehydrogenase: ATY38_10670. Alternatively: L-Homoserine + NADP+ <=> L-Aspartate 4-semialdehyde + NADPH + H+ (R01775, EC 1.1.1.3). Catalysed by homoserine dehydrogenase: ATY38_10670.
(4) L-Homoserine => O-Phospho-L-homoserine. ATP + L-Homoserine <=> ADP + O-Phospho-L-homoserine (R01771, EC 2.7.1.39). Catalysed by homoserine kinase type II: ATY38_08315.
(5) O-Phospho-L-homoserine => L-Threonine. O-Phospho-L-homoserine + H2O <=> L-Threonine + Orthophosphate (R01466, EC 4.2.3.1). Catalysed by threonine synthase: ATY38_10675.

## Ornithine biosynthesis, glutamate => ornithine (module M00028, complete in this genome)
(1) L-Glutamate => N-Acetyl-L-glutamate. Acetyl-CoA + L-Glutamate <=> CoA + N-Acetyl-L-glutamate (R00259, EC 2.3.1.1). Catalysed by glutamate N-acetyltransferase / amino-acid N-acetyltransferase: argJ (ATY38_06880); amino-acid N-acetyltransferase: ATY38_07215.
(2) N-Acetyl-L-glutamate => N-Acetyl-L-glutamate 5-phosphate. ATP + N-Acetyl-L-glutamate <=> ADP + N-Acetyl-L-glutamate 5-phosphate (R02649, EC 2.7.2.8). Catalysed by acetylglutamate kinase: ATY38_03165.
(3) N-Acetyl-L-glutamate 5-phosphate => N-Acetyl-L-glutamate 5-semialdehyde. N-Acetyl-L-glutamate 5-semialdehyde + Orthophosphate + NADP+ <=> N-Acetyl-L-glutamate 5-phosphate + NADPH + H+ (R03443, EC 1.2.1.38). Catalysed by N-acetyl-gamma-glutamyl-phosphate reductase: ATY38_06380.
(4) N-Acetyl-L-glutamate 5-semialdehyde => N-Acetylornithine. N-Acetylornithine + 2-Oxoglutarate <=> N-Acetyl-L-glutamate 5-semialdehyde + L-Glutamate (R02283, EC 2.6.1.11). Catalysed by acetylornithine/N-succinyldiaminopimelate aminotransferase: ATY38_08495.
(5) N-Acetylornithine => L-Ornithine. N-Acetylornithine + L-Glutamate <=> L-Ornithine + N-Acetyl-L-glutamate (R02282, EC 2.3.1.35). Catalysed by glutamate N-acetyltransferase / amino-acid N-acetyltransferase: argJ.

## Serine biosynthesis, glycerate-3P => serine (module M00020, complete in this genome)
(1) 3-Phospho-D-glycerate <=> 3-Phosphonooxypyruvate. 3-Phospho-D-glycerate + NAD+ <=> 3-Phosphonooxypyruvate + NADH + H+ (R01513, EC 1.1.1.95). Catalysed by D-3-phosphoglycerate dehydrogenase / 2-oxoglutarate reductase: ATY38_02240, ATY38_08480.
(2) 3-Phosphonooxypyruvate <=> O-Phospho-L-serine. O-Phospho-L-serine + 2-Oxoglutarate <=> 3-Phosphonooxypyruvate + L-Glutamate (R04173, EC 2.6.1.52). Catalysed by phosphoserine aminotransferase: ATY38_08485.
(3) O-Phospho-L-serine => L-Serine. O-Phospho-L-serine + H2O <=> L-Serine + Orthophosphate (R00582, EC 3.1.3.3). Catalysed by phosphoserine phosphatase: ATY38_09600.

## Citrate cycle, first carbon oxidation, oxaloacetate => 2-oxoglutarate (module M00010, complete in this genome)
(1) Oxaloacetate + Acetyl-CoA => Citrate. Citrate + CoA <=> Acetyl-CoA + H2O + Oxaloacetate (R00351, EC 2.3.3.1). Catalysed by citrate synthase: gltA (ATY38_14295).
(2) Citrate => Isocitrate. Citrate <=> cis-Aconitate + H2O (R01325, EC 4.2.1.3). Catalysed by aconitate hydratase: acnA (ATY38_14800). Then: Isocitrate <=> cis-Aconitate + H2O (R01900, EC 4.2.1.3). Catalysed by aconitate hydratase: acnA. Alternatively: Citrate <=> Isocitrate (R01324, EC 4.2.1.3). Catalysed by aconitate hydratase: acnA.
(3) Isocitrate => 2-Oxoglutarate. Isocitrate + NADP+ <=> Oxalosuccinate + NADPH + H+ (R01899, EC 1.1.1.42). Catalysed by isocitrate dehydrogenase: ATY38_02660. Then: Oxalosuccinate <=> 2-Oxoglutarate + CO2 (R00268, EC 1.1.1.42). Catalysed by isocitrate dehydrogenase: ATY38_02660. Alternatively: Isocitrate + NADP+ <=> 2-Oxoglutarate + CO2 + NADPH + H+ (R00267, EC 1.1.1.42). Catalysed by isocitrate dehydrogenase: ATY38_02660.

## Proline biosynthesis, glutamate => proline (module M00015, complete in this genome)
(1) L-Glutamate => L-Glutamyl 5-phosphate. ATP + L-Glutamate <=> ADP + L-Glutamyl 5-phosphate (R00239, EC 2.7.2.11). Catalysed by glutamate 5-kinase: ATY38_08090.
(2) L-Glutamyl 5-phosphate => L-Glutamate 5-semialdehyde. L-Glutamate 5-semialdehyde + Orthophosphate + NADP+ <=> L-Glutamyl 5-phosphate + NADPH + H+ (R03313, EC 1.2.1.41). Catalysed by glutamate-5-semialdehyde dehydrogenase: ATY38_14020.
(3) L-Glutamate 5-semialdehyde => (S)-1-Pyrroline-5-carboxylate. L-Glutamate 5-semialdehyde <=> (S)-1-Pyrroline-5-carboxylate + H2O (R03314). Non-enzymatic.
(4) (S)-1-Pyrroline-5-carboxylate => L-Proline. L-Proline + NADP+ <=> (S)-1-Pyrroline-5-carboxylate + NADPH + H+ (R01251, EC 1.5.1.2). Catalysed by pyrroline-5-carboxylate reductase: ATY38_13525.

## Arginine biosynthesis, ornithine => arginine (module M00844, complete in this genome)
(1) Carbamoyl phosphate + L-Ornithine => L-Citrulline. Carbamoyl phosphate + L-Ornithine <=> Orthophosphate + L-Citrulline (R01398, EC 2.1.3.3). Catalysed by ornithine carbamoyltransferase: ATY38_08500.
(2) L-Citrulline + L-Aspartate => N-(L-Arginino)succinate. ATP + L-Citrulline + L-Aspartate <=> AMP + Diphosphate + N-(L-Arginino)succinate (R01954, EC 6.3.4.5). Catalysed by argininosuccinate synthase: ATY38_08505.
(3) N-(L-Arginino)succinate => L-Arginine + Fumarate. N-(L-Arginino)succinate <=> Fumarate + L-Arginine (R01086, EC 4.3.2.1). Catalysed by argininosuccinate lyase: ATY38_14535.

## Cysteine biosynthesis, serine => cysteine (module M00021, complete in this genome)
(1) L-Serine => O-Acetyl-L-serine. L-Serine + Acetyl-CoA <=> O-Acetyl-L-serine + CoA (R00586, EC 2.3.1.30). Catalysed by serine O-acetyltransferase: ATY38_02755.
(2) O-Acetyl-L-serine + Hydrogen sulfide => L-Cysteine. O-Acetyl-L-serine + Hydrogen sulfide <=> L-Cysteine + Acetate (R00897, EC 2.5.1.47). Catalysed by cysteine synthase: ATY38_02760.

## Methionine biosynthesis, aspartate => homoserine => methionine (module M00017, partly present)
(1) L-Aspartate => 4-Phospho-L-aspartate. Reaction R00480 (ATY38_12580), as in step 1 of module M00016.
(2) 4-Phospho-L-aspartate => L-Aspartate 4-semialdehyde. Reaction R02291 (ATY38_01580), as in step 2 of module M00016.
(3) L-Aspartate 4-semialdehyde => L-Homoserine. Reaction R01773 (ATY38_10670), as in step 3 of module M00018. Alternatively: Reaction R01775 (ATY38_10670), as in step 3 of module M00018.
(4) L-Homoserine => O-Succinyl-L-homoserine. Succinyl-CoA + L-Homoserine <=> CoA + O-Succinyl-L-homoserine (R01777, EC 2.3.1.46). Catalysed by homoserine O-acetyltransferase/O-succinyltransferase: metX (ATY38_02300).
(5) O-Succinyl-L-homoserine => L-Cystathionine. Reaction R03260. No gene is listed for this step.
(6) From the product of step 3: L-Homoserine => O-Phospho-L-homoserine. Reaction R01771 (ATY38_08315), as in step 4 of module M00018.
(7) O-Phospho-L-homoserine => L-Cystathionine. Reaction R13363. No gene is listed for this step.
(8) L-Cystathionine => L-Homocysteine. L-Cystathionine + H2O <=> L-Homocysteine + Ammonia + Pyruvate (R01286, EC 4.4.1.13). Catalysed by cysteine-S-conjugate beta-lyase: ATY38_09325.
(9) L-Homocysteine => L-Methionine. 5-Methyltetrahydrofolate + L-Homocysteine <=> Tetrahydrofolate + L-Methionine (R00946, EC 2.1.1.13). Catalysed by 5-methyltetrahydrofolate--homocysteine methyltransferase: ATY38_03635. Alternatively: 5-Methyltetrahydropteroyltri-L-glutamate + L-Homocysteine <=> Tetrahydropteroyltri-L-glutamate + L-Methionine (R04405, EC 2.1.1.14). Catalysed by 5-methyltetrahydropteroyltriglutamate--homocysteine methyltransferase: ATY38_10655.

## Pentose phosphate pathway, non-oxidative phase, fructose-6P => ribose-5P (module M00007, partly present)
(1) D-Fructose 6-phosphate + D-Glyceraldehyde 3-phosphate <=> D-Erythrose 4-phosphate + D-Xylulose 5-phosphate (R01067, EC 2.2.1.1). Catalysed by transketolase: ATY38_05165.
(2) D-Erythrose 4-phosphate + D-Fructose 6-phosphate <=> Sedoheptulose 7-phosphate + D-Glyceraldehyde 3-phosphate. Reaction R08575. No gene is listed for this step.
(3) Sedoheptulose 7-phosphate + D-Glyceraldehyde 3-phosphate <=> D-Ribose 5-phosphate + D-Xylulose 5-phosphate (R01641, EC 2.2.1.1). Catalysed by transketolase: ATY38_05165.
(4) D-Xylulose 5-phosphate <=> D-Ribulose 5-phosphate. D-Ribulose 5-phosphate <=> D-Xylulose 5-phosphate (R01529, EC 5.1.3.1). Catalysed by ribulose-phosphate 3-epimerase: ATY38_03130.
(5) D-Ribulose 5-phosphate <=> D-Ribose 5-phosphate. D-Ribose 5-phosphate <=> D-Ribulose 5-phosphate (R01056, EC 5.3.1.6). Catalysed by ribose 5-phosphate isomerase A: ATY38_05140.

## Tyrosine biosynthesis, chorismate => HPP => tyrosine (module M00025, partly present)
(1) Chorismate <=> Prephenate (R01715, EC 5.4.99.5). Catalysed by chorismate mutase / prephenate dehydratase: ATY38_08475.
(2) Prephenate => 3-(4-Hydroxyphenyl)pyruvate. Prephenate + NAD+ <=> 3-(4-Hydroxyphenyl)pyruvate + CO2 + NADH + H+ (R01728, EC 1.3.1.12). Catalysed by prephenate dehydrogenase: ATY38_08465.
(3) 3-(4-Hydroxyphenyl)pyruvate => L-Tyrosine. L-Tyrosine + 2-Oxoglutarate <=> 3-(4-Hydroxyphenyl)pyruvate + L-Glutamate (R00734, EC 2.6.1.1, 2.6.1.9). Catalysed by aspartate aminotransferase: ATY38_12735; histidinol-phosphate aminotransferase: ATY38_07365, ATY38_08470.

## Isoleucine biosynthesis, pyruvate => 2-oxobutanoate (module M00535, partly present)
(1) Pyruvate => (R)-2-Methylmalate. Reaction R07399. No gene is listed for this step.
(2) (R)-2-Methylmalate => 2-Methylmaleate. (R)-2-Methylmalate <=> 2-Methylmaleate + H2O (R03896, EC 4.2.1.35). Catalysed by 3-isopropylmalate/(R)-2-methylmalate dehydratase large subunit: ATY38_01595; 3-isopropylmalate/(R)-2-methylmalate dehydratase small subunit: ATY38_01590.
(3) 2-Methylmaleate => D-erythro-3-Methylmalate. 2-Methylmaleate + H2O <=> D-erythro-3-Methylmalate (R03898, EC 4.2.1.35). Catalysed by 3-isopropylmalate/(R)-2-methylmalate dehydratase large subunit: ATY38_01595; 3-isopropylmalate/(R)-2-methylmalate dehydratase small subunit: ATY38_01590.
(4) D-erythro-3-Methylmalate => 2-Oxobutanoate. 2-Oxobutanoate + CO2 + NADH + H+ <=> D-erythro-3-Methylmalate + NAD+ (R00994, EC 1.1.1.85). Catalysed by 3-isopropylmalate dehydrogenase: ATY38_01585.

## Formaldehyde assimilation, ribulose monophosphate pathway (module M00345, partly present)
(1) D-Ribulose 5-phosphate + Formaldehyde <=> D-arabino-Hex-3-ulose 6-phosphate. Reaction R05338. No gene is listed for this step.
(2) D-arabino-Hex-3-ulose 6-phosphate <=> D-Fructose 6-phosphate. Reaction R05339. No gene is listed for this step.
(3) D-Fructose 6-phosphate <=> D-Fructose 1,6-bisphosphate. ATP + D-Fructose 6-phosphate <=> ADP + D-Fructose 1,6-bisphosphate (R00756, EC 2.7.1.11). Catalysed by ATP-dependent phosphofructokinase / diphosphate-dependent phosphofructokinase: ATY38_05785.
(4) D-Fructose 1,6-bisphosphate <=> D-Glyceraldehyde 3-phosphate. D-Fructose 1,6-bisphosphate <=> Glycerone phosphate + D-Glyceraldehyde 3-phosphate (R01068, EC 4.1.2.13). Catalysed by fructose-bisphosphate aldolase, class II: ATY38_05145, ATY38_05740; fructose-bisphosphate aldolase, class I: ATY38_11460.

## Further reactions
L-Threonine => 2-Oxobutanoate. L-Threonine <=> 2-Oxobutanoate + Ammonia (R00996, EC 4.3.1.19). Catalysed by threonine dehydratase: ATY38_03865.
L-Methionine => S-Adenosyl-L-methionine. Orthophosphate + Diphosphate + S-Adenosyl-L-methionine <=> ATP + L-Methionine + H2O (R00177, EC 2.5.1.6). Catalysed by S-adenosylmethionine synthetase: ATY38_12890.
S-Adenosyl-L-homocysteine => S-Ribosyl-L-homocysteine. S-Adenosyl-L-homocysteine + H2O <=> S-Ribosyl-L-homocysteine + Adenine (R00194, EC 3.2.2.9). Catalysed by adenosylhomocysteine nucleosidase: ATY38_01955.
Prephenate => Phenylpyruvate. Prephenate <=> Phenylpyruvate + H2O + CO2 (R01373, EC 4.2.1.51). Catalysed by chorismate mutase / prephenate dehydratase: ATY38_08475.
Phenylpyruvate => L-Phenylalanine. L-Phenylalanine + 2-Oxoglutarate <=> Phenylpyruvate + L-Glutamate (R00694, EC 2.6.1.1, 2.6.1.9). Catalysed by aspartate aminotransferase: ATY38_12735; histidinol-phosphate aminotransferase: ATY38_07365, ATY38_08470.
L-Arogenate => L-Phenylalanine. L-Arogenate <=> L-Phenylalanine + H2O + CO2 (R00691, EC 4.2.1.51). Catalysed by chorismate mutase / prephenate dehydratase: ATY38_08475.
D-Ribose 5-phosphate => 5-Phospho-alpha-D-ribose 1-diphosphate. ATP + D-Ribose 5-phosphate <=> AMP + 5-Phospho-alpha-D-ribose 1-diphosphate (R01049, EC 2.7.6.1). Catalysed by ribose-phosphate pyrophosphokinase: ATY38_04500.
Pyruvate => Oxaloacetate. ATP + Pyruvate + HCO3- <=> ADP + Orthophosphate + Oxaloacetate (R00344, EC 6.4.1.1). Catalysed by pyruvate carboxylase subunit A: ATY38_08395; pyruvate carboxylase subunit B: ATY38_08390.
3-Methyl-2-oxobutanoic acid => alpha-Isopropylmalate. alpha-Isopropylmalate + CoA <=> Acetyl-CoA + 3-Methyl-2-oxobutanoic acid + H2O (R01213, EC 2.3.3.13). Catalysed by 2-isopropylmalate synthase: ATY38_09850.
alpha-Isopropylmalate => (2R,3S)-3-Isopropylmalate. (2R,3S)-3-Isopropylmalate <=> alpha-Isopropylmalate (R10170, EC 4.2.1.33). Catalysed by 3-isopropylmalate/(R)-2-methylmalate dehydratase large subunit: ATY38_01595; 3-isopropylmalate/(R)-2-methylmalate dehydratase small subunit: ATY38_01590.
(2R,3S)-3-Isopropylmalate => 4-Methyl-2-oxopentanoate. (2R,3S)-3-Isopropylmalate + NAD+ <=> 4-Methyl-2-oxopentanoate + CO2 + NADH + H+ (R10052, EC 1.1.1.85). Catalysed by 3-isopropylmalate dehydrogenase: ATY38_01585.
L-Aspartate <=> Oxaloacetate. L-Aspartate + 2-Oxoglutarate <=> Oxaloacetate + L-Glutamate (R00355, EC 2.6.1.1). Catalysed by aspartate aminotransferase: ATY38_12735.
L-Glutamate => L-Glutamine. ATP + L-Glutamate + Ammonia <=> ADP + Orthophosphate + L-Glutamine (R00253, EC 6.3.1.2). Catalysed by glutamine synthetase: glnA (ATY38_11180).
Glycine <=> L-Serine. 5,10-Methylenetetrahydrofolate + Glycine + H2O <=> Tetrahydrofolate + L-Serine (R00945, EC 2.1.2.1). Catalysed by glycine hydroxymethyltransferase: glyA (ATY38_05925).
L-Serine => Pyruvate. L-Serine <=> Pyruvate + Ammonia (R00220, EC 4.3.1.17, 4.3.1.19). Catalysed by L-serine dehydratase: ATY38_10625; threonine dehydratase: ATY38_03865.
2-Oxoglutarate <=> L-Glutamate. L-Alanine + 2-Oxoglutarate <=> Pyruvate + L-Glutamate (R00258, EC 2.6.1.2). Catalysed by alanine-synthesizing transaminase: ATY38_10665.
(S)-1-Pyrroline-5-carboxylate => L-Proline. L-Proline + NAD+ <=> (S)-1-Pyrroline-5-carboxylate + NADH + H+ (R01248, EC 1.5.1.2). Catalysed by pyrroline-5-carboxylate reductase: ATY38_13525.
O-Phospho-L-serine => L-Cysteine. O-Phospho-L-serine + Hydrogen sulfide <=> L-Cysteine + Orthophosphate (R07274, EC 2.5.1.47). Catalysed by cysteine synthase: ATY38_02760.
O-Acetyl-L-serine => S-Sulfo-L-cysteine. O-Acetyl-L-serine + Thiosulfate <=> S-Sulfo-L-cysteine + Acetate (R03132, EC 2.5.1.144). Catalysed by S-sulfo-L-cysteine synthase (O-acetyl-L-serine-dependent): ATY38_02805.
L-Histidinol => L-Histidine. L-Histidinol + 2 NAD+ + H2O <=> L-Histidine + 2 NADH + 2 H+ (R01158, EC 1.1.1.23). Catalysed by histidinol dehydrogenase: ATY38_12755.
L-Leucine <=> 4-Methyl-2-oxopentanoate. L-Leucine + 2-Oxoglutarate <=> 4-Methyl-2-oxopentanoate + L-Glutamate (R01090, EC 2.6.1.42). Catalysed by branched-chain amino acid aminotransferase: ATY38_00850.

## Modules complete in this genome
Valine/isoleucine biosynthesis, pyruvate => valine / 2-oxobutanoate => isoleucine (M00019)
Serine biosynthesis, glycerate-3P => serine (M00020)
Cysteine biosynthesis, serine => cysteine (M00021)
Shikimate pathway, phosphoenolpyruvate + erythrose-4P => chorismate (M00022)
Tryptophan biosynthesis, chorismate => tryptophan (M00023)
Histidine biosynthesis, PRPP => histidine (M00026)
Ornithine biosynthesis, glutamate => ornithine (M00028)
Citrate cycle, first carbon oxidation, oxaloacetate => 2-oxoglutarate (M00010)
Glycolysis, core module involving three-carbon compounds (M00002)
PRPP biosynthesis, ribose-5P => PRPP (M00005)
Proline biosynthesis, glutamate => proline (M00015)
Lysine biosynthesis, succinyl-DAP pathway, aspartate => lysine (M00016)
Threonine biosynthesis, aspartate => homoserine => threonine (M00018)
Isoleucine biosynthesis, threonine => 2-oxobutanoate => isoleucine (M00570)
Leucine biosynthesis, 2-oxoisovalerate => 2-oxoisocaproate (M00432)
Arginine biosynthesis, ornithine => arginine (M00844)
